Corynebacterium glutamicum ATCC 13032_GCF_000011325.1.seed (wupeng1998/PEAR): Pyrimidine metabolism
Organism: Corynebacterium glutamicum ATCC 13032
36 reactions and 28 genes.
The model file names no subsystems; reactions are grouped by the subsystem or pathway that their identifiers have in BiGG, VMH, KEGG or MetaCyc, so a group may be only a fragment of its pathway.

reaction | equation | compartment | EC | gene rule | PMID
ATP:CMP phosphotransferase | ATP + CMP + H+ <=> ADP + CDP | cytosol | 2.7.4.14, 2.7.4.25 | cmk | -
2'-Deoxycytidine diphosphate:oxidized-thioredoxin 2'-oxidoreductase | CDP + trdrd => H2O + dCDP + trdox | cytosol | 1.17.4.1 | nrdF and nrdI and nrdE | -
ATP:dCDP phosphotransferase | ATP + dCDP <=> ADP + dCTP | cytosol | 2.7.4.6 | ndk | -
dCTP aminohydrolase (dUMP-forming) | 2 H2O + dCTP => PPi + NH3 + H+ + dUMP | cytosol | 3.5.4.30 | dcd | -
ATP:dUMP phosphotransferase | ATP + H+ + dUMP <=> ADP + dUDP | cytosol | 2.7.4.4, 2.7.4.9 | CGL_RS03750 | -
ATP:dUDP phosphotransferase | ATP + dUDP <=> ADP + dUTP | cytosol | 2.7.4.6 | ndk | -
dUTP nucleotidohydrolase | H2O + dUTP => PPi + 2 H+ + dUMP | cytosol | 3.6.1.19, 3.6.1.23 | dut | -
2'-Deoxyuridine 5'-monophosphate phosphohydrolase | H2O + dUMP => Phosphate + Deoxyuridine | cytosol | 3.1.3.5 | CGL_RS00120 or CGL_RS01710 or CGL_RS02085 or ppx2 | -
5,10-Methylenetetrahydrofolate:dUMP C-methyltransferase | 5-10-Methylenetetrahydrofolate + dUMP => dTMP + Dihydrofolate | cytosol | 2.1.1.45 | CGL_RS04245 | -
Thymidylate 5'-phosphohydrolase | H2O + dTMP => Phosphate + Thymidine | cytosol | 3.1.3.35, 3.1.3.5 | CGL_RS02085 or ppx2 or CGL_RS00120 or CGL_RS01710 | -
ATP:dTMP phosphotransferase | ATP + H+ + dTMP <=> ADP + dTDP | cytosol | 2.7.4.12, 2.7.4.13, 2.7.4.9 | CGL_RS03750 | -
ATP:dTDP phosphotransferase | ATP + dTDP <=> ADP + TTP | cytosol | 2.7.4.6 | ndk | -
ATP:dCMP phosphotransferase | ATP + H+ + dCMP <=> ADP + dCDP | cytosol | 2.7.4.14, 2.7.4.25 | cmk | -
NADPH:oxidized-thioredoxin oxidoreductase | NADPH + H+ + trdox <=> NADP + trdrd | cytosol | 1.6.4.5, 1.8.1.9 | trxB or CGL_RS03460 | -
2'-Deoxyuridine 5'-diphosphate:oxidized-thioredoxin 2'-oxidoreductase | UDP + trdrd => H2O + dUDP + trdox | cytosol | 1.17.4.1 | nrdF and nrdI and nrdE | -
ATP:CDP phosphotransferase | ATP + CDP <=> ADP + CTP | cytosol | 2.7.4.6 | ndk | -
CTP diphosphohydrolase (diphosphate-forming) | H2O + CTP => PPi + CMP + 2 H+ | cytosol | 3.6.1.-, 3.6.1.65, 3.6.1.8 | CGL_RS04860 | -
ATP:2'-deoxy-5-hydroxymethylcytidine-5'-diphosphate phosphotransferase | ATP + 2'-Deoxy-5-hydroxymethylcytidine-5'-diphosphate => ADP + 2'-Deoxy-5-hydroxymethylcytidine-5'-triphosphate | cytosol | 2.7.4.6 | ndk | -
2'-Deoxycytidine 5'-monophosphate phosphohydrolase | H2O + dCMP => Phosphate + Deoxycytidine | cytosol | 3.1.3.-, 3.1.3.5 | CGL_RS02085 or ppx2 or CGL_RS00120 or CGL_RS01710 | -
Orotidine-5'-phosphate:diphosphate phospho-alpha-D-ribosyl-transferase | PRPP + Orotate => PPi + H+ + Orotidylic acid | cytosol | 2.4.2.10 | pyrE | -
orotidine-5'-phosphate carboxy-lyase (UMP-forming) | H+ + Orotidylic acid => CO2 + UMP | cytosol | 4.1.1.23 | pyrF | -
Uridine 5'-monophosphate phosphohydrolase | H2O + UMP => Phosphate + Uridine | cytosol | 3.1.3.5 | CGL_RS02085 or ppx2 or CGL_RS00120 or CGL_RS01710 | -
Uridine ribohydrolase | H2O + Uridine <=> Uracil + D-Ribose | cytosol | 3.2.2.3, 3.2.2.8 | uriH | -
UMP:diphosphate phospho-alpha-D-ribosyltransferase | Uracil + PRPP => PPi + H+ + UMP | cytosol | 2.4.2.9 | pyrR and upp | -
ATP:UMP phosphotransferase | ATP + H+ + UMP <=> ADP + UDP | cytosol | 2.7.4.14, 2.7.4.22, 2.7.4.4 | pyrH | -
Cytidine ribohydrolase | H2O + Cytidine <=> D-Ribose + Cytosine | cytosol | 3.2.2.3, 3.2.2.8 | uriH | -
Cytosine aminohydrolase | H2O + H+ + Cytosine => NH3 + Uracil | cytosol | 3.5.4.1 | CGL_RS00430 | -
(S)-Dihydroorotate amidohydrolase | H2O + S-Dihydroorotate <=> H+ + N-Carbamoyl-L-aspartate | cytosol | 3.5.2.3 | CGL_RS08055 | -
Cytidine-5'-monophosphate phosphohydrolase | H2O + CMP => Phosphate + Cytidine | cytosol | 3.1.3.5, 3.1.3.91 | CGL_RS02085 or ppx2 or CGL_RS00120 or CGL_RS01710 | -
5-Methylcytosine aminohydrolase | H2O + H+ + 5-Methylcytosine => NH3 + Thymine | cytosol | 3.5.4.1 | CGL_RS00430 | -
hydrogen-carbonate:L-glutamine amido-ligase (ADP-forming, carbamate-phosphorylating) | H2O + 2 ATP + L-Glutamine + H2CO3 => 2 ADP + Phosphate + L-Glutamate + 2 H+ + Carbamoylphosphate | cytosol | 6.3.5.5 | carB and carA | -
Carbamoyl-phosphate:L-aspartate carbamoyltransferase | L-Aspartate + Carbamoylphosphate => Phosphate + H+ + N-Carbamoyl-L-aspartate | cytosol | 2.1.3.2 | CGL_RS08060 | -
ATP:UDP phosphotransferase | ATP + UDP <=> ADP + UTP | cytosol | 2.7.4.6 | ndk | -
Uridine triphosphate pyrophosphohydrolase | H2O + UTP => PPi + 2 H+ + UMP | cytosol | 3.6.1.19, 3.6.1.8 | CGL_RS04860 | -
UTP:L-glutamine amido-ligase (ADP-forming) | H2O + ATP + L-Glutamine + UTP => ADP + Phosphate + L-Glutamate + CTP + 2 H+ | cytosol | 6.3.4.2 | CGL_RS07090 | -
UTP:ammonia ligase(ADP-forming) | ATP + NH3 + UTP => ADP + Phosphate + CTP + 2 H+ | cytosol | 6.3.4.2 | CGL_RS07090 | -